Pathway: Vancomycin resistance - Streptococcus suis P1/7 (serotype 2)
KEGG pathway ssi01502
Organism: Streptococcus suis P1/7 (serotype 2) (Prokaryotes > Bacteria > Bacilli > Streptococcus)
The steps and any description are KEGG's general ones. This genome's genes are matched to them by orthology.
Class: Human Diseases > Drug resistance: antimicrobial

## Genes
ddlA (SSU1184): D-alanine--D-alanine ligase [K01921; EC 6.3.2.4]
alr (SSU1613): alanine racemase [K01775; EC 5.1.1.1]
murF (SSU1182): putative UDP-N-acetylmuramoyl-tripeptide--D-alanyl-D-alanine ligase [K01929; EC 6.3.2.10]
mraY (SSU1547): phospho-N-acetylmuramoyl-pentapeptide-transfera se [K01000; EC 2.7.8.13]
murG (SSU0431): putative UDP-N-acetylglucosamine-N-acetylmuramyl-(pentapeptide)pyr ophosphoryl-undecaprenol N-acetylglucosamine transferase [K02563; EC 2.4.1.227]
SSU0698: putative D-alanyl-D-alanine carboxypeptidase [K07260; EC 3.4.17.14]
